# Biosynthesis of secondary metabolites - Alpha proteobacterium HIMB59 (part 1 of 2)
KEGG pathway apc01110
Organism: Alpha proteobacterium HIMB59 (Prokaryotes > Bacteria > Alphaproteobacteria > unclassified Pelagibacteraceae)
Projected from a reference pathway through KEGG orthologs, so not all of it need apply to this organism.
Class: Pathway map

Valine/isoleucine biosynthesis, pyruvate => valine / 2-oxobutanoate => isoleucine (module M00019, complete in this genome)
1) Pyruvate <=> (S)-2-Acetolactate. (S)-2-Acetolactate + CO2 <=> 2 Pyruvate (R00226, EC 2.2.1.6). Catalysed by acetolactate synthase I/II/III large subunit: HIMB59_00008670; acetolactate synthase I/III small subunit: HIMB59_00008680.
2) (S)-2-Acetolactate <=> 3-Hydroxy-3-methyl-2-oxobutanoic acid (R05071, EC 1.1.1.86). Catalysed by ketol-acid reductoisomerase: HIMB59_00008690.
3) 3-Hydroxy-3-methyl-2-oxobutanoic acid <=> (R)-2,3-Dihydroxy-3-methylbutanoate. (R)-2,3-Dihydroxy-3-methylbutanoate + NADP+ <=> 3-Hydroxy-3-methyl-2-oxobutanoic acid + NADPH + H+ (R04440, EC 1.1.1.86). Catalysed by ketol-acid reductoisomerase: HIMB59_00008690.
- Alternative to steps 2-3: (S)-2-Acetolactate => (R)-2,3-Dihydroxy-3-methylbutanoate. (R)-2,3-Dihydroxy-3-methylbutanoate + NADP+ <=> (S)-2-Acetolactate + NADPH + H+ (R04439, EC 1.1.1.86). Catalysed by ketol-acid reductoisomerase: HIMB59_00008690.
4) (R)-2,3-Dihydroxy-3-methylbutanoate <=> 3-Methyl-2-oxobutanoic acid. (R)-2,3-Dihydroxy-3-methylbutanoate <=> 3-Methyl-2-oxobutanoic acid + H2O (R04441, EC 4.2.1.9). Catalysed by dihydroxy-acid dehydratase: HIMB59_00010830.
5) 3-Methyl-2-oxobutanoic acid <=> L-Valine. L-Valine + 2-Oxoglutarate <=> 3-Methyl-2-oxobutanoic acid + L-Glutamate (R01214, EC 2.6.1.42). Catalysed by branched-chain amino acid aminotransferase: HIMB59_00008020.
6) New starting compound: 2-Oxobutanoate <=> (S)-2-Aceto-2-hydroxybutanoate. Pyruvate + 2-Oxobutanoate <=> (S)-2-Aceto-2-hydroxybutanoate + CO2 (R08648, EC 2.2.1.6). Catalysed by acetolactate synthase I/II/III large subunit: HIMB59_00008670; acetolactate synthase I/III small subunit: HIMB59_00008680.
7) (S)-2-Aceto-2-hydroxybutanoate <=> (R)-3-Hydroxy-3-methyl-2-oxopentanoate (R05069, EC 1.1.1.86). Catalysed by ketol-acid reductoisomerase: HIMB59_00008690.
8) (R)-3-Hydroxy-3-methyl-2-oxopentanoate <=> (R)-2,3-Dihydroxy-3-methylpentanoate. (R)-2,3-Dihydroxy-3-methylpentanoate + NADP+ <=> (R)-3-Hydroxy-3-methyl-2-oxopentanoate + NADPH + H+ (R05068, EC 1.1.1.86). Catalysed by ketol-acid reductoisomerase: HIMB59_00008690.
9) (R)-2,3-Dihydroxy-3-methylpentanoate <=> (S)-3-Methyl-2-oxopentanoic acid. (R)-2,3-Dihydroxy-3-methylpentanoate <=> (S)-3-Methyl-2-oxopentanoic acid + H2O (R05070, EC 4.2.1.9). Catalysed by dihydroxy-acid dehydratase: HIMB59_00010830.
10) (S)-3-Methyl-2-oxopentanoic acid <=> L-Isoleucine. L-Isoleucine + 2-Oxoglutarate <=> (S)-3-Methyl-2-oxopentanoic acid + L-Glutamate (R02199, EC 2.6.1.42). Catalysed by branched-chain amino acid aminotransferase: HIMB59_00008020.

Tryptophan biosynthesis, chorismate => tryptophan (module M00023, complete in this genome)
1) Chorismate <=> Anthranilate. Chorismate + Ammonia <=> Anthranilate + Pyruvate + H2O (R00985, EC 4.1.3.27). Catalysed by anthranilate synthase component I: HIMB59_00012380; anthranilate synthase component II: HIMB59_00012390. Alternatively: Chorismate + L-Glutamine <=> Anthranilate + Pyruvate + L-Glutamate (R00986, EC 4.1.3.27). Catalysed by anthranilate synthase component I: HIMB59_00012380; anthranilate synthase component II: HIMB59_00012390.
2) Anthranilate <=> N-(5-Phospho-D-ribosyl)anthranilate. N-(5-Phospho-D-ribosyl)anthranilate + Diphosphate <=> Anthranilate + 5-Phospho-alpha-D-ribose 1-diphosphate (R01073, EC 2.4.2.18). Catalysed by anthranilate phosphoribosyltransferase: HIMB59_00012400.
3) N-(5-Phospho-D-ribosyl)anthranilate <=> 1-(2-Carboxyphenylamino)-1-deoxy-D-ribulose 5-phosphate (R03509, EC 5.3.1.24). Catalysed by phosphoribosylanthranilate isomerase: HIMB59_00005990.
4) 1-(2-Carboxyphenylamino)-1-deoxy-D-ribulose 5-phosphate <=> Indoleglycerol phosphate. 1-(2-Carboxyphenylamino)-1-deoxy-D-ribulose 5-phosphate <=> Indoleglycerol phosphate + CO2 + H2O (R03508, EC 4.1.1.48). Catalysed by indole-3-glycerol phosphate synthase: HIMB59_00012410.
5) Indoleglycerol phosphate <=> L-Tryptophan. L-Serine + Indoleglycerol phosphate <=> L-Tryptophan + D-Glyceraldehyde 3-phosphate + H2O (R02722, EC 4.2.1.20). Catalysed by tryptophan synthase alpha chain: HIMB59_00005970; tryptophan synthase beta chain: HIMB59_00005980; tryptophan synthase beta chain: HIMB59_00010600.

Threonine biosynthesis, aspartate => homoserine => threonine (module M00018, complete in this genome)
1) L-Aspartate <=> 4-Phospho-L-aspartate. ATP + L-Aspartate <=> ADP + 4-Phospho-L-aspartate (R00480, EC 2.7.2.4). Catalysed by aspartate kinase: HIMB59_00009190.
2) 4-Phospho-L-aspartate <=> L-Aspartate 4-semialdehyde. L-Aspartate 4-semialdehyde + Orthophosphate + NADP+ <=> 4-Phospho-L-aspartate + NADPH + H+ (R02291, EC 1.2.1.11). Catalysed by aspartate-semialdehyde dehydrogenase: HIMB59_00002870.
3) L-Aspartate 4-semialdehyde <=> L-Homoserine. L-Homoserine + NAD+ <=> L-Aspartate 4-semialdehyde + NADH + H+ (R01773, EC 1.1.1.3). Catalysed by homoserine dehydrogenase: HIMB59_00013950. Alternatively: L-Homoserine + NADP+ <=> L-Aspartate 4-semialdehyde + NADPH + H+ (R01775, EC 1.1.1.3). Catalysed by homoserine dehydrogenase: HIMB59_00013950.
4) L-Homoserine <=> O-Phospho-L-homoserine. ATP + L-Homoserine <=> ADP + O-Phospho-L-homoserine (R01771, EC 2.7.1.39). Catalysed by homoserine kinase type II: HIMB59_00007630.
5) O-Phospho-L-homoserine <=> L-Threonine. O-Phospho-L-homoserine + H2O <=> L-Threonine + Orthophosphate (R01466, EC 4.2.3.1). Catalysed by threonine synthase: HIMB59_00007600.

Lycopene biosynthesis, geranylgeranyl-PP => lycopene (module M00097, complete in this genome)
1) Geranylgeranyl diphosphate <=> Prephytoene diphosphate. 2 Geranylgeranyl diphosphate <=> Diphosphate + Prephytoene diphosphate (R02065, EC 2.5.1.32). Catalysed by 15-cis-phytoene synthase: HIMB59_00004240.
2) Prephytoene diphosphate <=> 15-cis-Phytoene. Prephytoene diphosphate <=> Diphosphate + 15-cis-Phytoene (R04218, EC 2.5.1.32). Catalysed by 15-cis-phytoene synthase: HIMB59_00004240.
3) 15-cis-Phytoene <=> 15,9'-dicis-Phytofluene. Reaction R09653. No gene is listed for this step.
4) 15,9'-dicis-Phytofluene <=> 9,15,9'-tricis-zeta-Carotene. Reaction R09654. No gene is listed for this step.
5) 9,15,9'-tricis-zeta-Carotene <=> 9,9'-dicis-zeta-Carotene. Reaction R09655. No gene is listed for this step.
6) 9,9'-dicis-zeta-Carotene <=> 7,9,9'-tricis-Neurosporene. Reaction R09656. No gene is listed for this step.
7) 7,9,9'-tricis-Neurosporene <=> 7,9,7',9'-tetracis-Lycopene. Reaction R09658. No gene is listed for this step.
8) 7,9,7',9'-tetracis-Lycopene <=> Lycopene. Reaction R07512. No gene is listed for this step.
9) From the product of step 2: 15-cis-Phytoene <=> all-trans-Phytofluene. 15-cis-Phytoene + Acceptor <=> all-trans-Phytofluene + Reduced acceptor (R09692, EC 1.3.99.28, 1.3.99.29, 1.3.99.31). Catalysed by phytoene desaturase: HIMB59_00004250.
10) all-trans-Phytofluene <=> all-trans-zeta-Carotene. all-trans-Phytofluene + Acceptor <=> all-trans-zeta-Carotene + Reduced acceptor (R04787, EC 1.3.99.28, 1.3.99.29, 1.3.99.31). Catalysed by phytoene desaturase: HIMB59_00004250.
11) all-trans-zeta-Carotene <=> all-trans-Neurosporene. all-trans-zeta-Carotene + Reduced acceptor + Oxygen <=> all-trans-Neurosporene + 2 H2O + Acceptor (R04798, EC 1.3.99.26, 1.3.99.28, 1.3.99.31). Catalysed by phytoene desaturase: HIMB59_00004250.
12) all-trans-Neurosporene <=> Lycopene. all-trans-Neurosporene + Reduced acceptor + Oxygen <=> Lycopene + Acceptor + 2 H2O (R04800, EC 1.3.99.26, 1.3.99.31). Catalysed by phytoene desaturase: HIMB59_00004250.

Leucine biosynthesis, 2-oxoisovalerate => 2-oxoisocaproate (module M00432, complete in this genome)
1) 3-Methyl-2-oxobutanoic acid + Acetyl-CoA <=> alpha-Isopropylmalate. alpha-Isopropylmalate + CoA <=> Acetyl-CoA + 3-Methyl-2-oxobutanoic acid + H2O (R01213, EC 2.3.3.13). Catalysed by 2-isopropylmalate synthase: HIMB59_00008700, HIMB59_00015280.
2) alpha-Isopropylmalate <=> (2R,3S)-3-Isopropylmalate. alpha-Isopropylmalate <=> 2-Isopropylmaleate + H2O (R03968, EC 4.2.1.33). Catalysed by 3-isopropylmalate/(R)-2-methylmalate dehydratase large subunit: HIMB59_00002900; 3-isopropylmalate/(R)-2-methylmalate dehydratase small subunit: HIMB59_00002890. Then: (2R,3S)-3-Isopropylmalate <=> 2-Isopropylmaleate + H2O (R04001, EC 4.2.1.33). Catalysed by 3-isopropylmalate/(R)-2-methylmalate dehydratase large subunit: HIMB59_00002900; 3-isopropylmalate/(R)-2-methylmalate dehydratase small subunit: HIMB59_00002890.
3) (2R,3S)-3-Isopropylmalate => 4-Methyl-2-oxopentanoate. (2R,3S)-3-Isopropylmalate + NAD+ <=> (2S)-2-Isopropyl-3-oxosuccinate + NADH + H+ (R04426, EC 1.1.1.85). Catalysed by 3-isopropylmalate dehydrogenase: HIMB59_00002880. Then: 4-Methyl-2-oxopentanoate + CO2 <=> (2S)-2-Isopropyl-3-oxosuccinate (R01652). Non-enzymatic.

Cysteine biosynthesis, serine => cysteine (module M00021, complete in this genome)
1) L-Serine <=> O-Acetyl-L-serine. L-Serine + Acetyl-CoA <=> O-Acetyl-L-serine + CoA (R00586, EC 2.3.1.30). Catalysed by serine O-acetyltransferase: HIMB59_00001270.
2) O-Acetyl-L-serine + Hydrogen sulfide <=> L-Cysteine. O-Acetyl-L-serine + Hydrogen sulfide <=> L-Cysteine + Acetate (R00897, EC 2.5.1.47). Catalysed by cysteine synthase: HIMB59_00004060.

Riboflavin biosynthesis, plants and bacteria, GTP => riboflavin/FMN/FAD (module M00125, partly present)
1) GTP <=> 2,5-Diamino-6-(5-phospho-D-ribosylamino)pyrimidin-4(3H)-one. GTP + 4 H2O <=> Formate + 2,5-Diamino-6-(5-phospho-D-ribosylamino)pyrimidin-4(3H)-one + 2 Orthophosphate (R00425, EC 3.5.4.25). Catalysed by 3,4-dihydroxy 2-butanone 4-phosphate synthase / GTP cyclohydrolase II: HIMB59_00006300, HIMB59_00014070.
2) 2,5-Diamino-6-(5-phospho-D-ribosylamino)pyrimidin-4(3H)-one <=> 5-Amino-6-(5'-phosphoribosylamino)uracil. 2,5-Diamino-6-(5-phospho-D-ribosylamino)pyrimidin-4(3H)-one + H2O <=> 5-Amino-6-(5'-phosphoribosylamino)uracil + Ammonia (R03459, EC 3.5.4.26). Catalysed by diaminohydroxyphosphoribosylaminopyrimidine deaminase / 5-amino-6-(5-phosphoribosylamino)uracil reductase: HIMB59_00014090.
3) 5-Amino-6-(5'-phosphoribosylamino)uracil <=> 5-Amino-6-(5'-phospho-D-ribitylamino)uracil. 5-Amino-6-(5'-phospho-D-ribitylamino)uracil + NADP+ <=> 5-Amino-6-(5'-phosphoribosylamino)uracil + NADPH + H+ (R03458, EC 1.1.1.193). Catalysed by diaminohydroxyphosphoribosylaminopyrimidine deaminase / 5-amino-6-(5-phosphoribosylamino)uracil reductase: HIMB59_00014090.
4) 5-Amino-6-(5'-phospho-D-ribitylamino)uracil <=> 5-Amino-6-(1-D-ribitylamino)uracil. Reaction R07280. No gene is listed for this step.
5) New starting compound: D-Ribulose 5-phosphate <=> L-3,4-Dihydroxybutan-2-one 4-phosphate. D-Ribulose 5-phosphate <=> L-3,4-Dihydroxybutan-2-one 4-phosphate + Formate (R07281, EC 4.1.99.12). Catalysed by 3,4-dihydroxy 2-butanone 4-phosphate synthase / GTP cyclohydrolase II: HIMB59_00006300, HIMB59_00014070.
6) 5-Amino-6-(1-D-ribitylamino)uracil + L-3,4-Dihydroxybutan-2-one 4-phosphate <=> 6,7-Dimethyl-8-(D-ribityl)lumazine. 5-Amino-6-(1-D-ribitylamino)uracil + L-3,4-Dihydroxybutan-2-one 4-phosphate <=> 6,7-Dimethyl-8-(D-ribityl)lumazine + 2 H2O + Orthophosphate (R04457, EC 2.5.1.78). Catalysed by 6,7-dimethyl-8-ribityllumazine synthase: HIMB59_00014060.
7) 6,7-Dimethyl-8-(D-ribityl)lumazine <=> Riboflavin. 2 6,7-Dimethyl-8-(D-ribityl)lumazine <=> Riboflavin + 5-Amino-6-(1-D-ribitylamino)uracil (R00066, EC 2.5.1.9). Catalysed by riboflavin synthase: HIMB59_00014080.
8) Riboflavin <=> FMN. ATP + Riboflavin <=> ADP + FMN (R00549, EC 2.7.1.26). Catalysed by riboflavin kinase / FMN adenylyltransferase: HIMB59_00007350.
9) FMN <=> FAD. ATP + FMN <=> Diphosphate + FAD (R00161, EC 2.7.7.2). Catalysed by riboflavin kinase / FMN adenylyltransferase: HIMB59_00007350.

C5 isoprenoid biosynthesis, non-mevalonate pathway (module M00096, partly present)
1) D-Glyceraldehyde 3-phosphate + Pyruvate <=> 1-Deoxy-D-xylulose 5-phosphate. Pyruvate + D-Glyceraldehyde 3-phosphate <=> 1-Deoxy-D-xylulose 5-phosphate + CO2 (R05636, EC 2.2.1.7). Catalysed by 1-deoxy-D-xylulose-5-phosphate synthase: HIMB59_00009760.
2) 1-Deoxy-D-xylulose 5-phosphate <=> 2-C-Methyl-D-erythritol 4-phosphate. 2-C-Methyl-D-erythritol 4-phosphate + NADP+ <=> 1-Deoxy-D-xylulose 5-phosphate + NADPH + H+ (R05688, EC 1.1.1.267). Catalysed by 1-deoxy-D-xylulose-5-phosphate reductoisomerase: HIMB59_00012530.
3) 2-C-Methyl-D-erythritol 4-phosphate <=> 4-(Cytidine 5'-diphospho)-2-C-methyl-D-erythritol. 2-C-Methyl-D-erythritol 4-phosphate + CTP <=> 4-(Cytidine 5'-diphospho)-2-C-methyl-D-erythritol + Diphosphate (R05633, EC 2.7.7.60). Catalysed by 2-C-methyl-D-erythritol 4-phosphate cytidylyltransferase / 2-C-methyl-D-erythritol 2,4-cyclodiphosphate synthase: HIMB59_00012240.
4) 4-(Cytidine 5'-diphospho)-2-C-methyl-D-erythritol <=> 2-Phospho-4-(cytidine 5'-diphospho)-2-C-methyl-D-erythritol. 4-(Cytidine 5'-diphospho)-2-C-methyl-D-erythritol + ATP <=> 2-Phospho-4-(cytidine 5'-diphospho)-2-C-methyl-D-erythritol + ADP (R05634, EC 2.7.1.148). Catalysed by 4-diphosphocytidyl-2-C-methyl-D-erythritol kinase: HIMB59_00007800.
5) 2-Phospho-4-(cytidine 5'-diphospho)-2-C-methyl-D-erythritol <=> 2-C-Methyl-D-erythritol 2,4-cyclodiphosphate. 2-Phospho-4-(cytidine 5'-diphospho)-2-C-methyl-D-erythritol <=> 2-C-Methyl-D-erythritol 2,4-cyclodiphosphate + CMP (R05637, EC 4.6.1.12). Catalysed by 2-C-methyl-D-erythritol 4-phosphate cytidylyltransferase / 2-C-methyl-D-erythritol 2,4-cyclodiphosphate synthase: HIMB59_00012240.
6) 2-C-Methyl-D-erythritol 2,4-cyclodiphosphate <=> 1-Hydroxy-2-methyl-2-butenyl 4-diphosphate. 2-C-Methyl-D-erythritol 2,4-cyclodiphosphate + 2 Reduced ferredoxin <=> 1-Hydroxy-2-methyl-2-butenyl 4-diphosphate + H2O + 2 Oxidized ferredoxin (R08689, EC 1.17.7.1). Catalysed by (E)-4-hydroxy-3-methylbut-2-enyl-diphosphate synthase: HIMB59_00009210. Alternatively: 1-Hydroxy-2-methyl-2-butenyl 4-diphosphate + H2O + Oxidized flavodoxin <=> 2-C-Methyl-D-erythritol 2,4-cyclodiphosphate + Reduced flavodoxin (R10859, EC 1.17.7.3). Catalysed by (E)-4-hydroxy-3-methylbut-2-enyl-diphosphate synthase: HIMB59_00009210.
7) 1-Hydroxy-2-methyl-2-butenyl 4-diphosphate <=> Isopentenyl diphosphate. 1-Hydroxy-2-methyl-2-butenyl 4-diphosphate + 2 Reduced ferredoxin + 2 H+ <=> Isopentenyl diphosphate + 2 Oxidized ferredoxin + H2O (R05884, EC 1.17.7.4). Catalysed by 4-hydroxy-3-methylbut-2-en-1-yl diphosphate reductase: HIMB59_00004210.
8) Isopentenyl diphosphate <=> Dimethylallyl diphosphate. Reaction R01123. No gene is listed for this step.

Lysine biosynthesis, DAP aminotransferase pathway, aspartate => lysine (module M00527, partly present)
1) L-Aspartate <=> 4-Phospho-L-aspartate. Reaction R00480 (HIMB59_00009190), as in step 1 of module M00018.
2) 4-Phospho-L-aspartate <=> L-Aspartate 4-semialdehyde. Reaction R02291 (HIMB59_00002870), as in step 2 of module M00018.
3) L-Aspartate 4-semialdehyde <=> (2S,4S)-4-Hydroxy-2,3,4,5-tetrahydrodipicolinate. L-Aspartate 4-semialdehyde + Pyruvate <=> (2S,4S)-4-Hydroxy-2,3,4,5-tetrahydrodipicolinate + H2O (R10147, EC 4.3.3.7). Catalysed by 4-hydroxy-tetrahydrodipicolinate synthase: HIMB59_00011140, HIMB59_00014210.
4) (2S,4S)-4-Hydroxy-2,3,4,5-tetrahydrodipicolinate <=> 2,3,4,5-Tetrahydrodipicolinate. 2,3,4,5-Tetrahydrodipicolinate + NAD+ + H2O <=> (2S,4S)-4-Hydroxy-2,3,4,5-tetrahydrodipicolinate + NADH + H+ (R04198, EC 1.17.1.8). Catalysed by 4-hydroxy-tetrahydrodipicolinate reductase: HIMB59_00004170. Alternatively: 2,3,4,5-Tetrahydrodipicolinate + NADP+ + H2O <=> (2S,4S)-4-Hydroxy-2,3,4,5-tetrahydrodipicolinate + NADPH + H+ (R04199, EC 1.17.1.8). Catalysed by 4-hydroxy-tetrahydrodipicolinate reductase: HIMB59_00004170.
5) 2,3,4,5-Tetrahydrodipicolinate <=> LL-2,6-Diaminoheptanedioate. Reaction R07613. No gene is listed for this step.
6) LL-2,6-Diaminoheptanedioate <=> meso-2,6-Diaminoheptanedioate (R02735, EC 5.1.1.7). Catalysed by diaminopimelate epimerase: HIMB59_00002960.
7) meso-2,6-Diaminoheptanedioate <=> L-Lysine. meso-2,6-Diaminoheptanedioate <=> L-Lysine + CO2 (R00451, EC 4.1.1.20). Catalysed by diaminopimelate decarboxylase: HIMB59_00007200.

Histidine biosynthesis, PRPP => histidine (module M00026, partly present)
1) 5-Phospho-alpha-D-ribose 1-diphosphate <=> 1-(5-Phospho-D-ribosyl)-ATP. 1-(5-Phospho-D-ribosyl)-ATP + Diphosphate <=> ATP + 5-Phospho-alpha-D-ribose 1-diphosphate (R01071, EC 2.4.2.17). Catalysed by ATP phosphoribosyltransferase: HIMB59_00008510.
2) 1-(5-Phospho-D-ribosyl)-ATP <=> Phosphoribosyl-AMP. Reaction R04035. No gene is listed for this step.
3) Phosphoribosyl-AMP <=> 5-(5-Phospho-D-ribosylaminoformimino)-1-(5-phosphoribosyl)-imidazole-4-carboxamide. Reaction R04037. No gene is listed for this step.
4) 5-(5-Phospho-D-ribosylaminoformimino)-1-(5-phosphoribosyl)-imidazole-4-carboxamide <=> N-(5'-Phospho-D-1'-ribulosylformimino)-5-amino-1-(5''-phospho-D-ribosyl)-4-imidazolecarboxamide (R04640, EC 5.3.1.16). Catalysed by phosphoribosylformimino-5-aminoimidazole carboxamide ribotide isomerase: HIMB59_00003870.
5) N-(5'-Phospho-D-1'-ribulosylformimino)-5-amino-1-(5''-phospho-D-ribosyl)-4-imidazolecarboxamide <=> D-erythro-1-(Imidazol-4-yl)glycerol 3-phosphate. N-(5'-Phospho-D-1'-ribulosylformimino)-5-amino-1-(5''-phospho-D-ribosyl)-4-imidazolecarboxamide + L-Glutamine <=> D-erythro-1-(Imidazol-4-yl)glycerol 3-phosphate + 1-(5'-Phosphoribosyl)-5-amino-4-imidazolecarboxamide + L-Glutamate (R04558, EC 4.3.2.10). Catalysed by imidazole glycerol-phosphate synthase subunit HisF: HIMB59_00003880; imidazole glycerol-phosphate synthase subunit HisH: HIMB59_00003860.
6) D-erythro-1-(Imidazol-4-yl)glycerol 3-phosphate <=> 3-(Imidazol-4-yl)-2-oxopropyl phosphate. D-erythro-1-(Imidazol-4-yl)glycerol 3-phosphate <=> 3-(Imidazol-4-yl)-2-oxopropyl phosphate + H2O (R03457, EC 4.2.1.19). Catalysed by imidazoleglycerol-phosphate dehydratase: HIMB59_00003850.
7) 3-(Imidazol-4-yl)-2-oxopropyl phosphate <=> L-Histidinol phosphate. L-Histidinol phosphate + 2-Oxoglutarate <=> 3-(Imidazol-4-yl)-2-oxopropyl phosphate + L-Glutamate (R03243, EC 2.6.1.9). Catalysed by histidinol-phosphate aminotransferase: HIMB59_00007160.
8) L-Histidinol phosphate <=> L-Histidinol. Reaction R03013. No gene is listed for this step.
9) L-Histidinol <=> L-Histidinal. L-Histidinol + NAD+ <=> L-Histidinal + NADH + H+ (R03012, EC 1.1.1.23). Catalysed by histidinol dehydrogenase: HIMB59_00008520.
10) L-Histidinal <=> L-Histidine. L-Histidinal + H2O + NAD+ <=> L-Histidine + NADH + H+ (R01163, EC 1.1.1.23). Catalysed by histidinol dehydrogenase: HIMB59_00008520.

Shikimate pathway, phosphoenolpyruvate + erythrose-4P => chorismate (module M00022, partly present)
1) Phosphoenolpyruvate + D-Erythrose 4-phosphate <=> 2-Dehydro-3-deoxy-D-arabino-heptonate 7-phosphate. Phosphoenolpyruvate + D-Erythrose 4-phosphate + H2O <=> 2-Dehydro-3-deoxy-D-arabino-heptonate 7-phosphate + Orthophosphate (R01826, EC 2.5.1.54). Catalysed by 3-deoxy-7-phosphoheptulonate synthase: HIMB59_00015320.
2) 2-Dehydro-3-deoxy-D-arabino-heptonate 7-phosphate <=> 3-Dehydroquinate. 2-Dehydro-3-deoxy-D-arabino-heptonate 7-phosphate <=> 3-Dehydroquinate + Orthophosphate (R03083, EC 4.2.3.4). Catalysed by 3-dehydroquinate synthase: HIMB59_00009060.
3) 3-Dehydroquinate <=> 3-Dehydroshikimate. 3-Dehydroquinate <=> 3-Dehydroshikimate + H2O (R03084, EC 4.2.1.10). Catalysed by 3-dehydroquinate dehydratase II: HIMB59_00011240.
4) 3-Dehydroshikimate <=> Shikimate. Reaction R02413. No gene is listed for this step.
5) Shikimate <=> Shikimate 3-phosphate. ATP + Shikimate <=> ADP + Shikimate 3-phosphate (R02412, EC 2.7.1.71). Catalysed by shikimate kinase: HIMB59_00009070.
6) Shikimate 3-phosphate <=> 5-O-(1-Carboxyvinyl)-3-phosphoshikimate. Phosphoenolpyruvate + Shikimate 3-phosphate <=> Orthophosphate + 5-O-(1-Carboxyvinyl)-3-phosphoshikimate (R03460, EC 2.5.1.19). Catalysed by 3-phosphoshikimate 1-carboxyvinyltransferase: HIMB59_00006030.
7) 5-O-(1-Carboxyvinyl)-3-phosphoshikimate <=> Chorismate. 5-O-(1-Carboxyvinyl)-3-phosphoshikimate <=> Chorismate + Orthophosphate (R01714, EC 4.2.3.5). Catalysed by chorismate synthase: HIMB59_00009770.

Heme biosynthesis, plants and bacteria, glutamate => heme (module M00121, partly present)
1) L-Glutamate <=> L-Glutamyl-tRNA(Glu). tRNA(Glu) + L-Glutamate + ATP <=> L-Glutamyl-tRNA(Glu) + Diphosphate + AMP (R05578, EC 6.1.1.17). Catalysed by glutamyl-tRNA synthetase: HIMB59_00012450, HIMB59_00015300.
2) L-Glutamyl-tRNA(Glu) <=> (S)-4-Amino-5-oxopentanoate. Reaction R04109. No gene is listed for this step.
3) (S)-4-Amino-5-oxopentanoate <=> 5-Aminolevulinate. Reaction R02272. No gene is listed for this step.
4) 5-Aminolevulinate <=> Porphobilinogen. 2 5-Aminolevulinate <=> Porphobilinogen + 2 H2O (R00036, EC 4.2.1.24). Catalysed by porphobilinogen synthase: HIMB59_00000640.
5) Porphobilinogen <=> Hydroxymethylbilane. 4 Porphobilinogen + H2O <=> Hydroxymethylbilane + 4 Ammonia (R00084, EC 2.5.1.61). Catalysed by hydroxymethylbilane synthase: HIMB59_00000630.
6) Hydroxymethylbilane <=> Uroporphyrinogen III. Reaction R03165. No gene is listed for this step.
7) Uroporphyrinogen III <=> Coproporphyrinogen III. Uroporphyrinogen III <=> Coproporphyrinogen III + 4 CO2 (R03197, EC 4.1.1.37). Catalysed by uroporphyrinogen decarboxylase: HIMB59_00000650.
8) Coproporphyrinogen III <=> Protoporphyrinogen IX. Coproporphyrinogen III + Oxygen <=> Protoporphyrinogen IX + 2 CO2 + 2 H2O (R03220, EC 1.3.3.3). Catalysed by coproporphyrinogen III oxidase: HIMB59_00000670.
9) Protoporphyrinogen IX => Protoporphyrin. Protoporphyrinogen IX + 3 Acceptor <=> Protoporphyrin + 3 Reduced acceptor (R12605, EC 1.3.99.-). Catalysed by protoporphyrinogen IX oxidase: HIMB59_00000680.
10) Protoporphyrin <=> Heme. Protoporphyrin + Fe2+ <=> Heme + 2 H+ (R00310, EC 4.98.1.1). Catalysed by protoporphyrin/coproporphyrin ferrochelatase: HIMB59_00000660.

Ornithine-ammonia cycle (module M00978, partly present)
1) Ammonia <=> L-Glutamine. ATP + L-Glutamate + Ammonia <=> ADP + Orthophosphate + L-Glutamine (R00253, EC 6.3.1.2). Catalysed by glutamine synthetase: HIMB59_00000070, HIMB59_00008340, HIMB59_00010750, HIMB59_00012940, HIMB59_00013120, HIMB59_00013170, HIMB59_00013230.
2) L-Glutamine <=> Carbamoyl phosphate. 2 ATP + L-Glutamine + HCO3- + H2O <=> 2 ADP + Orthophosphate + L-Glutamate + Carbamoyl phosphate (R00575, EC 6.3.5.5). Catalysed by carbamoyl-phosphate synthase large subunit: HIMB59_00009480; carbamoyl-phosphate synthase small subunit: HIMB59_00009490.
3) Carbamoyl phosphate <=> L-Citrulline. Carbamoyl phosphate + L-Ornithine <=> Orthophosphate + L-Citrulline (R01398, EC 2.1.3.3). Catalysed by ornithine carbamoyltransferase: HIMB59_00000970.
4) L-Citrulline <=> N-(L-Arginino)succinate. ATP + L-Citrulline + L-Aspartate <=> AMP + Diphosphate + N-(L-Arginino)succinate (R01954, EC 6.3.4.5). Catalysed by argininosuccinate synthase: HIMB59_00003270.
5) N-(L-Arginino)succinate <=> L-Arginine. N-(L-Arginino)succinate <=> Fumarate + L-Arginine (R01086, EC 4.3.2.1). Catalysed by argininosuccinate lyase: HIMB59_00007220.
6) L-Arginine <=> CO2 + Ammonia. Reaction R13308. No gene is listed for this step.

Glyoxylate cycle (module M00012, partly present)
1) Acetyl-CoA + Oxaloacetate <=> Citrate. Citrate + CoA <=> Acetyl-CoA + H2O + Oxaloacetate (R00351, EC 2.3.3.1). Catalysed by citrate synthase: HIMB59_00012460.
2) Citrate <=> cis-Aconitate. Citrate <=> cis-Aconitate + H2O (R01325, EC 4.2.1.3). Catalysed by aconitate hydratase A / 2-methylisocitrate dehydratase: HIMB59_00002620.
3) cis-Aconitate <=> Isocitrate. Isocitrate <=> cis-Aconitate + H2O (R01900, EC 4.2.1.3). Catalysed by aconitate hydratase A / 2-methylisocitrate dehydratase: HIMB59_00002620.
4) Isocitrate <=> Glyoxylate. Reaction R00479. No gene is listed for this step.
5) Acetyl-CoA + Glyoxylate => (S)-Malate. Reaction R00472 or R00473 then R10612. No gene is listed for this step.
6) (S)-Malate <=> Oxaloacetate. (S)-Malate + NAD+ <=> Oxaloacetate + NADH + H+ (R00342, EC 1.1.1.37). Catalysed by malate dehydrogenase: HIMB59_00002650.

Pantothenate biosynthesis, valine/L-aspartate => pantothenate (module M00119, partly present)
1) L-Valine <=> 3-Methyl-2-oxobutanoic acid. Reaction R01214 (HIMB59_00008020), as in step 5 of module M00019.
2) 3-Methyl-2-oxobutanoic acid <=> 2-Dehydropantoate. 5,10-Methylenetetrahydrofolate + 3-Methyl-2-oxobutanoic acid + H2O <=> Tetrahydrofolate + 2-Dehydropantoate (R01226, EC 2.1.2.11). Catalysed by 3-methyl-2-oxobutanoate hydroxymethyltransferase: HIMB59_00008790, HIMB59_00010760.
3) 2-Dehydropantoate <=> (R)-Pantoate. (R)-Pantoate + NADP+ <=> 2-Dehydropantoate + NADPH + H+ (R02472, EC 1.1.1.169). Catalysed by 2-dehydropantoate 2-reductase: HIMB59_00013900.
4) New starting compound: L-Aspartate <=> beta-Alanine. Reaction R00489. No gene is listed for this step.
5) (R)-Pantoate + beta-Alanine <=> Pantothenate. ATP + (R)-Pantoate + beta-Alanine <=> AMP + Diphosphate + Pantothenate (R02473, EC 6.3.2.1). Catalysed by pantoate--beta-alanine ligase: HIMB59_00002130.

Phenylalanine biosynthesis, chorismate => phenylpyruvate => phenylalanine (module M00024, partly present)
1) Chorismate <=> Prephenate (R01715, EC 5.4.99.5). Catalysed by chorismate mutase: HIMB59_00013690.
2) Prephenate <=> Phenylpyruvate. Prephenate <=> Phenylpyruvate + H2O + CO2 (R01373, EC 4.2.1.51, 4.2.1.91). Catalysed by cyclohexadienyl dehydratase: HIMB59_00000920; prephenate dehydratase: HIMB59_00002310.
3) Phenylpyruvate <=> L-Phenylalanine. L-Phenylalanine + 2-Oxoglutarate <=> Phenylpyruvate + L-Glutamate (R00694, EC 2.6.1.1, 2.6.1.9). Catalysed by aspartate aminotransferase: HIMB59_00008190, HIMB59_00011250; histidinol-phosphate aminotransferase: HIMB59_00007160.

C10-C20 isoprenoid biosynthesis, bacteria (module M00364, partly present)
1) Dimethylallyl diphosphate + Isopentenyl diphosphate <=> Geranyl diphosphate. Dimethylallyl diphosphate + Isopentenyl diphosphate <=> Diphosphate + Geranyl diphosphate (R01658, EC 2.5.1.1). Catalysed by farnesyl diphosphate synthase: HIMB59_00004300.
2) Geranyl diphosphate + Isopentenyl diphosphate <=> trans,trans-Farnesyl diphosphate. Geranyl diphosphate + Isopentenyl diphosphate <=> Diphosphate + trans,trans-Farnesyl diphosphate (R02003, EC 2.5.1.10). Catalysed by farnesyl diphosphate synthase: HIMB59_00004300.
3) trans,trans-Farnesyl diphosphate + Isopentenyl diphosphate <=> Geranylgeranyl diphosphate. Reaction R02061. No gene is listed for this step.

Zeaxanthin biosynthesis, lycopene => beta-carotene => zeaxanthin (module M01045, partly present)
1) Lycopene <=> gamma-Carotene (R05341, EC 5.5.1.19). Catalysed by lycopene beta-cyclase: HIMB59_00004230.
2) gamma-Carotene <=> beta-Carotene (R03824, EC 5.5.1.19). Catalysed by lycopene beta-cyclase: HIMB59_00004230.
3) beta-Carotene <=> beta-Cryptoxanthin. Reaction R07558. No gene is listed for this step.
4) beta-Cryptoxanthin <=> Zeaxanthin. Reaction R07559. No gene is listed for this step.

Further reactions
- Acetyl-CoA <=> Acetoacetyl-CoA. 2 Acetyl-CoA <=> CoA + Acetoacetyl-CoA (R00238, EC 2.3.1.9). Catalysed by acetyl-CoA C-acetyltransferase: HIMB59_00002740.
- Glyoxylate + L-Glutamate <=> 2-Oxoglutarate + Glycine. Glycine + 2-Oxoglutarate <=> Glyoxylate + L-Glutamate (R00372, EC 2.6.1.44). Catalysed by alanine-glyoxylate transaminase / serine-glyoxylate transaminase / serine-pyruvate transaminase: HIMB59_00013910.
- Glycine <=> L-Serine. 5,10-Methylenetetrahydrofolate + Glycine + H2O <=> Tetrahydrofolate + L-Serine (R00945, EC 2.1.2.1). Catalysed by glycine hydroxymethyltransferase: HIMB59_00014110.
- L-Serine + Glyoxylate <=> Hydroxypyruvate + Glycine (R00588, EC 2.6.1.45). Catalysed by alanine-glyoxylate transaminase / serine-glyoxylate transaminase / serine-pyruvate transaminase: HIMB59_00013910.
- D-Glycerate <=> 3-Phospho-D-glycerate. ATP + D-Glycerate <=> ADP + 3-Phospho-D-glycerate (R01514, EC 2.7.1.31). Catalysed by D-glycerate 3-kinase: HIMB59_00001200.
- Glycine <=> Ammonia. Glycine + Tetrahydrofolate + NAD+ <=> 5,10-Methylenetetrahydrofolate + Ammonia + CO2 + NADH + H+ (R01221, EC 1.4.1.27). Catalysed by dihydrolipoyl dehydrogenase: HIMB59_00012260.
- Demethylmenaquinol <=> Menaquinol. Demethylmenaquinol + S-Adenosyl-L-methionine <=> Menaquinol + S-Adenosyl-L-homocysteine (R09736, EC 2.1.1.163). Catalysed by demethylmenaquinone methyltransferase / 2-methoxy-6-polyprenyl-1,4-benzoquinol methylase: HIMB59_00004890.
- 2-Polyprenyl-6-hydroxyphenol <=> 2-Polyprenyl-6-methoxyphenol. 2-Polyprenyl-6-hydroxyphenol + S-Adenosyl-L-methionine <=> 2-Polyprenyl-6-methoxyphenol + S-Adenosyl-L-homocysteine (R08769, EC 2.1.1.222). Catalysed by 2-polyprenyl-6-hydroxyphenyl methylase / 3-demethylubiquinone-9 3-methyltransferase: HIMB59_00009180.
- 2-Methoxy-6-all-trans-polyprenyl-1,4-benzoquinol <=> 5-Methoxy-2-methyl-3-(all-trans-polyprenyl)benzene-1,4-diol. S-Adenosyl-L-methionine + 2-Methoxy-6-all-trans-polyprenyl-1,4-benzoquinol <=> S-Adenosyl-L-homocysteine + 5-Methoxy-2-methyl-3-(all-trans-polyprenyl)benzene-1,4-diol (R09737, EC 2.1.1.201). Catalysed by demethylmenaquinone methyltransferase / 2-methoxy-6-polyprenyl-1,4-benzoquinol methylase: HIMB59_00004890.
- 5-Methoxy-2-methyl-3-(all-trans-polyprenyl)benzene-1,4-diol <=> 3-Demethylubiquinol. 5-Methoxy-2-methyl-3-(all-trans-polyprenyl)benzene-1,4-diol + Reduced acceptor + Oxygen <=> 3-Demethylubiquinol + Acceptor + H2O (R12067, EC 1.14.99.60). Catalysed by 3-demethoxyubiquinol 3-hydroxylase: HIMB59_00007260.
- 3-Demethylubiquinol <=> Ubiquinol. S-Adenosyl-L-methionine + 3-Demethylubiquinol <=> S-Adenosyl-L-homocysteine + Ubiquinol (R12657, EC 2.1.1.64). Catalysed by 2-polyprenyl-6-hydroxyphenyl methylase / 3-demethylubiquinone-9 3-methyltransferase: HIMB59_00009180.
- D-Fructose 6-phosphate <=> D-Mannose 6-phosphate. D-Mannose 6-phosphate <=> D-Fructose 6-phosphate (R00772, EC 5.3.1.8). Catalysed by mannose-6-phosphate isomerase: HIMB59_00008760.
- D-Mannose 6-phosphate <=> D-Mannose 1-phosphate (R01818, EC 5.4.2.8). Catalysed by phosphomannomutase: HIMB59_00010420.
- GDP-mannose <=> GDP-L-galactose (R00889, EC 5.1.3.18). Catalysed by GDP-D-mannose 3', 5'-epimerase: HIMB59_00002780.
- Glycine <=> 5-Aminolevulinate. Succinyl-CoA + Glycine <=> 5-Aminolevulinate + CoA + CO2 (R00830, EC 2.3.1.37). Catalysed by 5-aminolevulinate synthase: HIMB59_00000610.
- Anthraniloyl-CoA <=> 2-Methylquinolin-4-ol. Anthraniloyl-CoA + 2 Malonyl-CoA <=> 2-Methylquinolin-4-ol + 3 CO2 + 3 CoA (R12049, EC 2.3.1.-). Catalysed by acyl carrier protein: HIMB59_00014450.
